Reactions with no subsystem in Escherichia coli str. K-12 substr. MG1655 (part 3 of 10)
Subsystem of Escherichia coli str. K-12 substr. MG1655 (HanhanXioyoge/ECOMAP), a genome-scale metabolic model of Escherichia coli str. K-12 substr. MG1655. It holds 1246 reactions and 275 genes.

- (S)-3-Hydroxybutanoyl-CoA [cytosol] + 2.30348e-05 prot_pool pseudometabolite for unmeasured proteins [autoPACMEN] -> Crotonoyl-CoA [cytosol] + H2O [cytosol]. 3-hydroxyacyl-CoA dehydratase (3-hydroxybutanoyl-CoA) (EC 4.2.1.150, 4.2.1.17, 4.2.1.55), encoded by fadJ or fadB. Rhea 26558, 26559; KEGG R03026; MetaNetX MNXR97883.
- Crotonoyl-CoA [cytosol] + H2O [cytosol] + 2.30348e-05 prot_pool pseudometabolite for unmeasured proteins [autoPACMEN] -> (S)-3-Hydroxybutanoyl-CoA [cytosol]. 3-hydroxyacyl-CoA dehydratase (3-hydroxybutanoyl-CoA) (EC 4.2.1.150, 4.2.1.17, 4.2.1.55), encoded by fadJ or fadB. Rhea 26558, 26559; KEGG R03026; MetaNetX MNXR97883.
- (S)-3-Hydroxybutanoyl-CoA [cytosol] + NAD+ [cytosol] + 1.55214e-05 prot_pool pseudometabolite for unmeasured proteins [autoPACMEN] -> Acetoacetyl-CoA [cytosol] + H+ [cytosol] + NADH [cytosol]. 3-hydroxyacyl-CoA dehydrogenase (acetoacetyl-CoA) (EC 1.1.1.35), encoded by fadB or fadJ. Rhea 30799, 30800; KEGG R01975; MetaNetX MNXR100541.
- Acetoacetyl-CoA [cytosol] + CoA [cytosol] + 3.87205e-08 prot_pool pseudometabolite for unmeasured proteins [autoPACMEN] -> 2 Acetyl-CoA [cytosol]. Acetyl-CoA C-acetyltransferase (EC 2.3.1.9), encoded by fadI or atoB or fadA. Rhea 21036, 21037; KEGG R00238; MetaNetX MNXR95194.
- Acetyl-CoA [cytosol] + CO2 [cytosol] + 2 Flavodoxin reduced [cytosol] + H+ [cytosol] + 0.000383517 prot_pool pseudometabolite for unmeasured proteins [autoPACMEN] -> CoA [cytosol] + 2 Flavodoxin semi oxidized [cytosol] + Pyruvate [cytosol]. Pyruvate synthase, encoded by (ydbK and fldA) or (ydbK and fldB). MetaNetX MNXR103064.
- Pyruvate [cytosol] + L-Valine [cytosol] + 0.000120617 prot_pool pseudometabolite for unmeasured proteins [autoPACMEN] -> 3-Methyl-2-oxobutanoate [cytosol] + L-Alanine [cytosol]. Valine-pyruvate aminotransferase (EC 2.6.1.66), encoded by avtA. Rhea 22912, 22913; KEGG R01215; MetaNetX MNXR105217.
- L-Alanine [cytosol] + 0.00050971 prot_pool pseudometabolite for unmeasured proteins [autoPACMEN] -> D-Alanine [cytosol]. Alanine racemase (EC 5.1.1.1), encoded by dadX or alr. Rhea 20249, 20250; KEGG R00401; MetaNetX MNXR95693.
- D-Alanine [cytosol] + 0.00432034 prot_pool pseudometabolite for unmeasured proteins [autoPACMEN] -> L-Alanine [cytosol]. Alanine racemase (EC 5.1.1.1), encoded by dadX or alr. Rhea 20249, 20250; KEGG R00401; MetaNetX MNXR95693.
- 2 D-Alanine [cytosol] + ATP [cytosol] + 0.000799851 prot_pool pseudometabolite for unmeasured proteins [autoPACMEN] -> ADP [cytosol] + D-Alanyl-D-alanine [cytosol] + H+ [cytosol] + Phosphate [cytosol]. D-alanine-D-alanine ligase (reversible) (EC 6.3.2.4), encoded by ddlA or ddlB. Rhea 11224, 11225; KEGG R01150; MetaNetX MNXR95678.
- ADP [cytosol] + D-Alanyl-D-alanine [cytosol] + H+ [cytosol] + Phosphate [cytosol] + 0.000799642 prot_pool pseudometabolite for unmeasured proteins [autoPACMEN] -> 2 D-Alanine [cytosol] + ATP [cytosol]. D-alanine-D-alanine ligase (reversible) (EC 6.3.2.4), encoded by ddlA or ddlB. Rhea 11224, 11225; KEGG R01150; MetaNetX MNXR95678.
- Glycolaldehyde [cytosol] + Pyruvate [cytosol] + 8.44931e-05 prot_pool pseudometabolite for unmeasured proteins [autoPACMEN] -> 2-dehydro-3-deoxy-D-arabinonate [cytosol]. 2-dehydro-3-deoxy-D-arabinonate Aldolase, encoded by yjhH or yagE.
- 2-dehydro-3-deoxy-D-arabinonate [cytosol] + 8.44931e-05 prot_pool pseudometabolite for unmeasured proteins [autoPACMEN] -> Glycolaldehyde [cytosol] + Pyruvate [cytosol]. 2-dehydro-3-deoxy-D-arabinonate Aldolase, encoded by yjhH or yagE.
- 6-hydroxymethyl dihydropterin [cytosol] + Glycolaldehyde [cytosol] + 0.0876576 prot_pool pseudometabolite for unmeasured proteins [autoPACMEN] -> Dihydroneopterin [cytosol]. Dihydroneopterin aldolase reversible (EC 4.1.2.25), encoded by folB. KEGG R03504; MetaNetX MNXR97415.
- Dihydroneopterin [cytosol] + 0.000281344 prot_pool pseudometabolite for unmeasured proteins [autoPACMEN] -> Dihydromonapterin [cytosol]. Dihydroneopterin epimerase, encoded by folB. MetaNetX MNXR97416.
- Dihydromonapterin [cytosol] + 0.000281344 prot_pool pseudometabolite for unmeasured proteins [autoPACMEN] -> Dihydroneopterin [cytosol]. Dihydroneopterin epimerase, encoded by folB. MetaNetX MNXR97416.
- Dihydroneopterin [cytosol] + 0.0876576 prot_pool pseudometabolite for unmeasured proteins [autoPACMEN] -> 6-hydroxymethyl dihydropterin [cytosol] + Glycolaldehyde [cytosol]. Dihydroneopterin aldolase reversible (EC 4.1.2.25), encoded by folB. KEGG R03504; MetaNetX MNXR97415.
- Glycolaldehyde [cytosol] + Glycine [cytosol] + 0.000376944 prot_pool pseudometabolite for unmeasured proteins [autoPACMEN] -> 4-Hydroxy-L-threonine [cytosol]. 4-hydroxy-L-threonine aldolase, encoded by ltaE.
- 4-Hydroxy-L-threonine [cytosol] + 0.000376944 prot_pool pseudometabolite for unmeasured proteins [autoPACMEN] -> Glycolaldehyde [cytosol] + Glycine [cytosol]. 4-hydroxy-L-threonine aldolase, encoded by ltaE.
- Glycine [cytosol] + H2O [cytosol] + 5,10-Methylenetetrahydrofolate [cytosol] + 0.000379625 prot_pool pseudometabolite for unmeasured proteins [autoPACMEN] -> L-Serine [cytosol] + 5,6,7,8-Tetrahydrofolate [cytosol]. Glycine hydroxymethyltransferase, reversible (EC 2.1.2.1), encoded by glyA. Rhea 15481, 15482; KEGG R00945; MetaNetX MNXR100142.
- L-Serine [cytosol] + 5,6,7,8-Tetrahydrofolate [cytosol] + 0.000497091 prot_pool pseudometabolite for unmeasured proteins [autoPACMEN] -> Glycine [cytosol] + H2O [cytosol] + 5,10-Methylenetetrahydrofolate [cytosol]. Glycine hydroxymethyltransferase, reversible (EC 2.1.2.1), encoded by glyA. Rhea 15481, 15482; KEGG R00945; MetaNetX MNXR100142.
- ATP [cytosol] + Glycine [cytosol] + 5-Phospho-beta-D-ribosylamine [cytosol] + 7.48356e-05 prot_pool pseudometabolite for unmeasured proteins [autoPACMEN] -> ADP [cytosol] + N1-(5-Phospho-D-ribosyl)glycinamide [cytosol] + H+ [cytosol] + Phosphate [cytosol]. Phosphoribosylglycinamide synthase (EC 6.3.4.13), encoded by purD. KEGG R04144; MetaNetX MNXR103139.
- 10-Formyltetrahydrofolate [cytosol] + N1-(5-Phospho-D-ribosyl)glycinamide [cytosol] + 0.00101245 prot_pool pseudometabolite for unmeasured proteins [autoPACMEN] -> N2-Formyl-N1-(5-phospho-D-ribosyl)glycinamide [cytosol] + H+ [cytosol] + 5,6,7,8-Tetrahydrofolate [cytosol]. Phosphoribosylglycinamide formyltransferase (EC 2.1.2.2), encoded by purN. Rhea 15053, 15054; KEGG R04325; MetaNetX MNXR99623.
- N2-Formyl-N1-(5-phospho-D-ribosyl)glycinamide [cytosol] + H+ [cytosol] + 5,6,7,8-Tetrahydrofolate [cytosol] + 0.00101245 prot_pool pseudometabolite for unmeasured proteins [autoPACMEN] -> 10-Formyltetrahydrofolate [cytosol] + N1-(5-Phospho-D-ribosyl)glycinamide [cytosol]. Phosphoribosylglycinamide formyltransferase (EC 2.1.2.2), encoded by purN. Rhea 15053, 15054; KEGG R04325; MetaNetX MNXR99623.
- 10-Formyltetrahydrofolate [cytosol] + H+ [cytosol] + 5.82187e-06 prot_pool pseudometabolite for unmeasured proteins [autoPACMEN] -> H2O [cytosol] + 5,10-Methenyltetrahydrofolate [cytosol]. Methenyltetrahydrofolate cyclohydrolase (EC 3.5.4.9), encoded by folD. Rhea 23700, 23701; KEGG R01655; MetaNetX MNXR101748.
- H2O [cytosol] + 5,10-Methenyltetrahydrofolate [cytosol] + 5.82187e-06 prot_pool pseudometabolite for unmeasured proteins [autoPACMEN] -> 10-Formyltetrahydrofolate [cytosol] + H+ [cytosol]. Methenyltetrahydrofolate cyclohydrolase (EC 3.5.4.9), encoded by folD. Rhea 23700, 23701; KEGG R01655; MetaNetX MNXR101748.
- 10-Formyltetrahydrofolate [cytosol] + 5-Amino-1-(5-Phospho-D-ribosyl)imidazole-4-carboxamide [cytosol] + 0.000148034 prot_pool pseudometabolite for unmeasured proteins [autoPACMEN] -> 5-Formamido-1-(5-phospho-D-ribosyl)imidazole-4-carboxamide [cytosol] + 5,6,7,8-Tetrahydrofolate [cytosol]. Phosphoribosylaminoimidazolecarboxamide formyltransferase (EC 2.1.2.3), encoded by purH. Rhea 22192, 22193; KEGG R04560; MetaNetX MNXR95639.
- 5-Formamido-1-(5-phospho-D-ribosyl)imidazole-4-carboxamide [cytosol] + 0.00232874 prot_pool pseudometabolite for unmeasured proteins [autoPACMEN] -> H2O [cytosol] + IMP [cytosol]. IMP cyclohydrolase (EC 2.1.2.3, 3.5.4.10), encoded by purH. Rhea 18445, 18446; KEGG R01127; MetaNetX MNXR100783.
- H2O [cytosol] + IMP [cytosol] + 0.00232874 prot_pool pseudometabolite for unmeasured proteins [autoPACMEN] -> 5-Formamido-1-(5-phospho-D-ribosyl)imidazole-4-carboxamide [cytosol]. IMP cyclohydrolase (EC 2.1.2.3, 3.5.4.10), encoded by purH. Rhea 18445, 18446; KEGG R01127; MetaNetX MNXR100783.
- 5-Formamido-1-(5-phospho-D-ribosyl)imidazole-4-carboxamide [cytosol] + 5,6,7,8-Tetrahydrofolate [cytosol] + 0.000148034 prot_pool pseudometabolite for unmeasured proteins [autoPACMEN] -> 10-Formyltetrahydrofolate [cytosol] + 5-Amino-1-(5-Phospho-D-ribosyl)imidazole-4-carboxamide [cytosol]. Phosphoribosylaminoimidazolecarboxamide formyltransferase (EC 2.1.2.3), encoded by purH. Rhea 22192, 22193; KEGG R04560; MetaNetX MNXR95639.
- 5-Amino-1-(5-Phospho-D-ribosyl)imidazole-4-carboxamide [cytosol] + Fumarate [cytosol] + 0.000505434 prot_pool pseudometabolite for unmeasured proteins [autoPACMEN] -> (S)-2-[5-Amino-1-(5-phospho-D-ribosyl)imidazole-4-carboxamido]succinate [cytosol]. Adenylosuccinate lyase (EC 4.3.2.2), encoded by purB. MetaNetX MNXR95494.
- (S)-2-[5-Amino-1-(5-phospho-D-ribosyl)imidazole-4-carboxamido]succinate [cytosol] + 0.000505434 prot_pool pseudometabolite for unmeasured proteins [autoPACMEN] -> 5-Amino-1-(5-Phospho-D-ribosyl)imidazole-4-carboxamide [cytosol] + Fumarate [cytosol]. Adenylosuccinate lyase (EC 4.3.2.2), encoded by purB. MetaNetX MNXR95494.
- Fumarate [cytosol] + H2O [cytosol] + 5.98931e-05 prot_pool pseudometabolite for unmeasured proteins [autoPACMEN] -> L-Malate [cytosol]. Fumarase (EC 4.2.1.2), encoded by fumB or fumA or fumC. Rhea 12460, 12461; KEGG R01082; MetaNetX MNXR99705.
- L-Malate [cytosol] + NAD+ [cytosol] + 3.66654e-05 prot_pool pseudometabolite for unmeasured proteins [autoPACMEN] -> H+ [cytosol] + NADH [cytosol] + Oxaloacetate [cytosol]. Malate dehydrogenase (EC 1.1.1.299, 1.1.1.37), encoded by mdh. Rhea 21432, 21433; KEGG R00342; MetaNetX MNXR101439.
- H+ [cytosol] + NADH [cytosol] + Oxaloacetate [cytosol] + 4.11681e-05 prot_pool pseudometabolite for unmeasured proteins [autoPACMEN] -> L-Malate [cytosol] + NAD+ [cytosol]. Malate dehydrogenase (EC 1.1.1.299, 1.1.1.37), encoded by mdh. Rhea 21432, 21433; KEGG R00342; MetaNetX MNXR101439.
- L-Malate [cytosol] + 7.90757e-05 prot_pool pseudometabolite for unmeasured proteins [autoPACMEN] -> Fumarate [cytosol] + H2O [cytosol]. Fumarase (EC 4.2.1.2), encoded by fumB or fumA or fumC. Rhea 12460, 12461; KEGG R01082; MetaNetX MNXR99705.
- L-Arginine [cytosol] + Fumarate [cytosol] + 3.62271e-05 prot_pool pseudometabolite for unmeasured proteins [autoPACMEN] -> N(omega)-(L-Arginino)succinate [cytosol]. Argininosuccinate lyase (EC 4.3.2.1), encoded by argH. Rhea 24020, 24021; KEGG R01086; MetaNetX MNXR95948.
- N(omega)-(L-Arginino)succinate [cytosol] + 6.38658e-05 prot_pool pseudometabolite for unmeasured proteins [autoPACMEN] -> L-Arginine [cytosol] + Fumarate [cytosol]. Argininosuccinate lyase (EC 4.3.2.1), encoded by argH. Rhea 24020, 24021; KEGG R01086; MetaNetX MNXR95948.
- Agmatine [periplasm] + L-Arginine [cytosol] + 0.000241912 prot_pool pseudometabolite for unmeasured proteins [autoPACMEN] -> Agmatine [cytosol] + L-Arginine [periplasm]. Arginine/agmatine antiport (periplasm), encoded by adiC. Rhea 29651, 29652; MetaNetX MNXR95938.
- Agmatine [cytosol] + L-Arginine [periplasm] + 0.000241912 prot_pool pseudometabolite for unmeasured proteins [autoPACMEN] -> Agmatine [periplasm] + L-Arginine [cytosol]. Arginine/agmatine antiport (periplasm), encoded by adiC. Rhea 29651, 29652; MetaNetX MNXR95938.
- Agmatine [periplasm] + 2.44696e-05 prot_pool pseudometabolite for unmeasured proteins [autoPACMEN] -> Agmatine [extracellular space]. Agmatine transport via diffusion (extracellular to periplasm), encoded by ompN or phoE or ompF or ompC. MetaNetX MNXR95556.
- Agmatine [extracellular space] + 2.44696e-05 prot_pool pseudometabolite for unmeasured proteins [autoPACMEN] -> Agmatine [periplasm]. Agmatine transport via diffusion (extracellular to periplasm), encoded by ompN or phoE or ompF or ompC. MetaNetX MNXR95556.
- L-Arginine [cytosol] + Ornithine [periplasm] + 0.000127822 prot_pool pseudometabolite for unmeasured proteins [autoPACMEN] -> L-Arginine [periplasm] + Ornithine [cytosol]. Arginine/ornithine antiporter (periplasm), encoded by ydgI. Rhea 34991, 34992; MetaNetX MNXR95946.
- L-Arginine [periplasm] + 2.44696e-05 prot_pool pseudometabolite for unmeasured proteins [autoPACMEN] -> L-Arginine [extracellular space]. L-arginine transport via diffusion (extracellular to periplasm), encoded by ompN or phoE or ompF or ompC. Rhea 32143, 32144; MetaNetX MNXR95951.
- L-Arginine [extracellular space] + 2.44696e-05 prot_pool pseudometabolite for unmeasured proteins [autoPACMEN] -> L-Arginine [periplasm]. L-arginine transport via diffusion (extracellular to periplasm), encoded by ompN or phoE or ompF or ompC. Rhea 32143, 32144; MetaNetX MNXR95951.
- L-Arginine [periplasm] + Ornithine [cytosol] + 0.000127822 prot_pool pseudometabolite for unmeasured proteins [autoPACMEN] -> L-Arginine [cytosol] + Ornithine [periplasm]. Arginine/ornithine antiporter (periplasm), encoded by ydgI. Rhea 34991, 34992; MetaNetX MNXR95946.
- Ornithine [periplasm] + 2.44696e-05 prot_pool pseudometabolite for unmeasured proteins [autoPACMEN] -> Ornithine [extracellular space]. Ornithine transport via diffusion (extracellular to periplasm), encoded by ompN or phoE or ompF or ompC. MetaNetX MNXR102223.
- Ornithine [extracellular space] + 2.44696e-05 prot_pool pseudometabolite for unmeasured proteins [autoPACMEN] -> Ornithine [periplasm]. Ornithine transport via diffusion (extracellular to periplasm), encoded by ompN or phoE or ompF or ompC. MetaNetX MNXR102223.
- Ornithine [periplasm] + Putrescine [cytosol] + 0.000120058 prot_pool pseudometabolite for unmeasured proteins [autoPACMEN] -> Ornithine [cytosol] + Putrescine [periplasm]. Putrescine/ornithine antiporter (periplasm), encoded by potE. Rhea 28827, 28828; MetaNetX MNXR103336.
- Carbamoyl phosphate [cytosol] + Ornithine [cytosol] + 5.86471e-05 prot_pool pseudometabolite for unmeasured proteins [autoPACMEN] -> L-Citrulline [cytosol] + H+ [cytosol] + Phosphate [cytosol]. Ornithine carbamoyltransferase (EC 2.1.3.3), encoded by argI or argF. Rhea 19513, 19514; KEGG R01398; MetaNetX MNXR102137.
- L-Citrulline [cytosol] + H+ [cytosol] + Phosphate [cytosol] + 0.000670129 prot_pool pseudometabolite for unmeasured proteins [autoPACMEN] -> Carbamoyl phosphate [cytosol] + Ornithine [cytosol]. Ornithine carbamoyltransferase (EC 2.1.3.3), encoded by argI or argF. Rhea 19513, 19514; KEGG R01398; MetaNetX MNXR102137.
- ADP [cytosol] + Carbamoyl phosphate [cytosol] + 2 H+ [cytosol] + 2.92413e-05 prot_pool pseudometabolite for unmeasured proteins [autoPACMEN] -> ATP [cytosol] + CO2 [cytosol] + Ammonium [cytosol]. Carbamate kinase (EC 2.7.2.2), encoded by ybcF. Rhea 10152, 10153; KEGG R00150; MetaNetX MNXR96482.
- Ornithine [cytosol] + Putrescine [periplasm] + 0.000120058 prot_pool pseudometabolite for unmeasured proteins [autoPACMEN] -> Ornithine [periplasm] + Putrescine [cytosol]. Putrescine/ornithine antiporter (periplasm), encoded by potE. Rhea 28827, 28828; MetaNetX MNXR103336.
- Putrescine [periplasm] + 2.44696e-05 prot_pool pseudometabolite for unmeasured proteins [autoPACMEN] -> Putrescine [extracellular space]. Putrescine transport via diffusion (extracellular to periplasm), encoded by ompN or phoE or ompF or ompC. MetaNetX MNXR103339.
- Putrescine [extracellular space] + 2.44696e-05 prot_pool pseudometabolite for unmeasured proteins [autoPACMEN] -> Putrescine [periplasm]. Putrescine transport via diffusion (extracellular to periplasm), encoded by ompN or phoE or ompF or ompC. MetaNetX MNXR103339.
- Fumarate [cytosol] + Succinate [periplasm] + 0.000118136 prot_pool pseudometabolite for unmeasured proteins [autoPACMEN] -> Fumarate [periplasm] + Succinate [cytosol]. Succinate:fumarate antiporter (periplasm), encoded by dcuC or dcuB or dcuA. Rhea 29323, 29324; MetaNetX MNXR104633.
- Fumarate [periplasm] + Succinate [cytosol] + 0.000118136 prot_pool pseudometabolite for unmeasured proteins [autoPACMEN] -> Fumarate [cytosol] + Succinate [periplasm]. Succinate:fumarate antiporter (periplasm), encoded by dcuC or dcuB or dcuA. Rhea 29323, 29324; MetaNetX MNXR104633.
- AMP [cytosol] + Fumarate [cytosol] + 0.000505434 prot_pool pseudometabolite for unmeasured proteins [autoPACMEN] -> N6-(1,2-Dicarboxyethyl)-AMP [cytosol]. Adenylsuccinate lyase (EC 4.3.2.2), encoded by purB. Rhea 16853, 16854; KEGG R01083; MetaNetX MNXR95493.
- N6-(1,2-Dicarboxyethyl)-AMP [cytosol] + 0.000505434 prot_pool pseudometabolite for unmeasured proteins [autoPACMEN] -> AMP [cytosol] + Fumarate [cytosol]. Adenylsuccinate lyase (EC 4.3.2.2), encoded by purB. Rhea 16853, 16854; KEGG R01083; MetaNetX MNXR95493.
- Fumarate [cytosol] + 0.000153456 prot_pool pseudometabolite for unmeasured proteins [autoPACMEN] -> Fumarate [periplasm]. Fumarate transport via diffusion in (periplasm), encoded by dauA.
- Fumarate [periplasm] + 2.44696e-05 prot_pool pseudometabolite for unmeasured proteins [autoPACMEN] -> Fumarate [extracellular space]. Fumarate transport via diffusion (extracellular to periplasm), encoded by ompN or phoE or ompF or ompC. MetaNetX MNXR99715.
- Fumarate [extracellular space] + 2.44696e-05 prot_pool pseudometabolite for unmeasured proteins [autoPACMEN] -> Fumarate [periplasm]. Fumarate transport via diffusion (extracellular to periplasm), encoded by ompN or phoE or ompF or ompC. MetaNetX MNXR99715.
- Fumarate [periplasm] + 0.000153456 prot_pool pseudometabolite for unmeasured proteins [autoPACMEN] -> Fumarate [cytosol]. Fumarate transport via diffusion in (periplasm), encoded by dauA.
- Succinate [periplasm] + L-tartrate [cytosol] + 0.000136614 prot_pool pseudometabolite for unmeasured proteins [autoPACMEN] -> Succinate [cytosol] + L-tartrate [periplasm]. Tartrate/succinate antiporter (periplasm), encoded by ttdT. Rhea 29259, 29260; MetaNetX MNXR104723.
- Succinate [cytosol] + L-tartrate [periplasm] + 0.000136614 prot_pool pseudometabolite for unmeasured proteins [autoPACMEN] -> Succinate [periplasm] + L-tartrate [cytosol]. Tartrate/succinate antiporter (periplasm), encoded by ttdT. Rhea 29259, 29260; MetaNetX MNXR104723.
- Succinate [periplasm] + 2.44696e-05 prot_pool pseudometabolite for unmeasured proteins [autoPACMEN] -> Succinate [extracellular space]. Succinate transport via diffusion (extracellular to periplasm), encoded by ompN or phoE or ompF or ompC. MetaNetX MNXR104619.
- Succinate [extracellular space] + 2.44696e-05 prot_pool pseudometabolite for unmeasured proteins [autoPACMEN] -> Succinate [periplasm]. Succinate transport via diffusion (extracellular to periplasm), encoded by ompN or phoE or ompF or ompC. MetaNetX MNXR104619.
- L-Aspartate [cytosol] + Succinate [periplasm] + 0.000118136 prot_pool pseudometabolite for unmeasured proteins [autoPACMEN] -> L-Aspartate [periplasm] + Succinate [cytosol]. Succinate:aspartate antiporter (periplasm), encoded by dcuB or dcuA or dcuC. Rhea 29343, 29344; MetaNetX MNXR104611.
- L-Aspartate [periplasm] + 2.44696e-05 prot_pool pseudometabolite for unmeasured proteins [autoPACMEN] -> L-Aspartate [extracellular space]. L-aspartate transport via diffusion (extracellular to periplasm), encoded by ompN or phoE or ompF or ompC. MetaNetX MNXR96107.
- L-Aspartate [extracellular space] + 2.44696e-05 prot_pool pseudometabolite for unmeasured proteins [autoPACMEN] -> L-Aspartate [periplasm]. L-aspartate transport via diffusion (extracellular to periplasm), encoded by ompN or phoE or ompF or ompC. MetaNetX MNXR96107.
- L-Aspartate [periplasm] + Succinate [cytosol] + 0.000118136 prot_pool pseudometabolite for unmeasured proteins [autoPACMEN] -> L-Aspartate [cytosol] + Succinate [periplasm]. Succinate:aspartate antiporter (periplasm), encoded by dcuB or dcuA or dcuC. Rhea 29343, 29344; MetaNetX MNXR104611.
- L-Aspartate [cytosol] + ATP [cytosol] + 0.00137561 prot_pool pseudometabolite for unmeasured proteins [autoPACMEN] -> 4-Phospho-L-aspartate [cytosol] + ADP [cytosol]. Aspartate kinase (EC 2.7.2.4), encoded by metL or thrA or lysC. Rhea 23776, 23777; KEGG R00480; MetaNetX MNXR96085.
- 4-Phospho-L-aspartate [cytosol] + ADP [cytosol] + 0.00137561 prot_pool pseudometabolite for unmeasured proteins [autoPACMEN] -> L-Aspartate [cytosol] + ATP [cytosol]. Aspartate kinase (EC 2.7.2.4), encoded by metL or thrA or lysC. Rhea 23776, 23777; KEGG R00480; MetaNetX MNXR96085.
- L-Aspartate [cytosol] + 0.000153456 prot_pool pseudometabolite for unmeasured proteins [autoPACMEN] -> L-Aspartate [periplasm]. L-aspartate uptake via facillitated diffusion, encoded by dauA.
- L-Aspartate [periplasm] + 0.000153456 prot_pool pseudometabolite for unmeasured proteins [autoPACMEN] -> L-Aspartate [cytosol]. L-aspartate uptake via facillitated diffusion, encoded by dauA.
- 4-Phospho-L-aspartate [cytosol] + H+ [cytosol] + NADPH [cytosol] + 0.000108926 prot_pool pseudometabolite for unmeasured proteins [autoPACMEN] -> L-Aspartate 4-semialdehyde [cytosol] + NADP+ [cytosol] + Phosphate [cytosol]. Aspartate-semialdehyde dehydrogenase (EC 1.2.1.11), encoded by asd. Rhea 24284, 24285; KEGG R02291; MetaNetX MNXR96039.
- L-Aspartate 4-semialdehyde [cytosol] + NADP+ [cytosol] + Phosphate [cytosol] + 0.000102178 prot_pool pseudometabolite for unmeasured proteins [autoPACMEN] -> 4-Phospho-L-aspartate [cytosol] + H+ [cytosol] + NADPH [cytosol]. Aspartate-semialdehyde dehydrogenase (EC 1.2.1.11), encoded by asd. Rhea 24284, 24285; KEGG R02291; MetaNetX MNXR96039.
- L-Aspartate 4-semialdehyde [cytosol] + H+ [cytosol] + NADPH [cytosol] + 0.000798621 prot_pool pseudometabolite for unmeasured proteins [autoPACMEN] -> L-Homoserine [cytosol] + NADP+ [cytosol]. Homoserine dehydrogenase (NADPH) (EC 1.1.1.3), encoded by metL or thrA. Rhea 15761, 15762; KEGG R01775; MetaNetX MNXR100734.
- L-Homoserine [cytosol] + NADP+ [cytosol] + 0.00925999 prot_pool pseudometabolite for unmeasured proteins [autoPACMEN] -> L-Aspartate 4-semialdehyde [cytosol] + H+ [cytosol] + NADPH [cytosol]. Homoserine dehydrogenase (NADPH) (EC 1.1.1.3), encoded by metL or thrA. Rhea 15761, 15762; KEGG R01775; MetaNetX MNXR100734.
- L-Malate [cytosol] + Succinate [periplasm] + 0.000118136 prot_pool pseudometabolite for unmeasured proteins [autoPACMEN] -> L-Malate [periplasm] + Succinate [cytosol]. Succinate:malate antiporter (periplasm), encoded by dcuB or dcuA or dcuC. Rhea 29327, 29328; MetaNetX MNXR97456.
- L-Malate [periplasm] + 2.44696e-05 prot_pool pseudometabolite for unmeasured proteins [autoPACMEN] -> L-Malate [extracellular space]. Malate transport via diffusion (extracellular to periplasm), encoded by ompN or phoE or ompF or ompC. MetaNetX MNXR101367.
- L-Malate [extracellular space] + 2.44696e-05 prot_pool pseudometabolite for unmeasured proteins [autoPACMEN] -> L-Malate [periplasm]. Malate transport via diffusion (extracellular to periplasm), encoded by ompN or phoE or ompF or ompC. MetaNetX MNXR101367.
- L-Malate [periplasm] + Succinate [cytosol] + 0.000118136 prot_pool pseudometabolite for unmeasured proteins [autoPACMEN] -> L-Malate [cytosol] + Succinate [periplasm]. Succinate:malate antiporter (periplasm), encoded by dcuB or dcuA or dcuC. Rhea 29327, 29328; MetaNetX MNXR97456.
- Succinate [periplasm] + D-tartrate [cytosol] + 0.000123777 prot_pool pseudometabolite for unmeasured proteins [autoPACMEN] -> Succinate [cytosol] + D-tartrate [periplasm]. Succinate:D-tartrate antiporter (periplasm), encoded by dcuB. Rhea 34763, 34764; MetaNetX MNXR104642.
- ATP [cytosol] + CoA [cytosol] + Succinate [cytosol] + 0.00140232 prot_pool pseudometabolite for unmeasured proteins [autoPACMEN] -> ADP [cytosol] + Phosphate [cytosol] + Succinyl-CoA [cytosol]. Succinyl-CoA synthetase (ADP-forming) (EC 6.2.1.5), encoded by sucD and sucC. Rhea 17661, 17662; KEGG R00405; MetaNetX MNXR104635.
- ADP [cytosol] + Phosphate [cytosol] + Succinyl-CoA [cytosol] + 0.000552869 prot_pool pseudometabolite for unmeasured proteins [autoPACMEN] -> ATP [cytosol] + CoA [cytosol] + Succinate [cytosol]. Succinyl-CoA synthetase (ADP-forming) (EC 6.2.1.5), encoded by sucD and sucC. Rhea 17661, 17662; KEGG R00405; MetaNetX MNXR104635.
- Succinate [cytosol] + D-tartrate [periplasm] + 0.000123777 prot_pool pseudometabolite for unmeasured proteins [autoPACMEN] -> Succinate [periplasm] + D-tartrate [cytosol]. Succinate:D-tartrate antiporter (periplasm), encoded by dcuB. Rhea 34763, 34764; MetaNetX MNXR104642.
- Succinate [periplasm] + 0.000153456 prot_pool pseudometabolite for unmeasured proteins [autoPACMEN] -> Succinate [cytosol]. Succinate transport via diffusion in (periplasm), encoded by dauA.
- Succinate [cytosol] + 0.000153456 prot_pool pseudometabolite for unmeasured proteins [autoPACMEN] -> Succinate [periplasm]. Succinate transport via diffusion in (periplasm), encoded by dauA.
- D-tartrate [periplasm] + 2.44696e-05 prot_pool pseudometabolite for unmeasured proteins [autoPACMEN] -> D-tartrate [extracellular space]. D-tartrate transport via diffusion (extracellular to periplasm), encoded by phoE or ompN or ompC or ompF. Rhea 35199, 35200; MetaNetX MNXR104722.
- D-tartrate [extracellular space] + 2.44696e-05 prot_pool pseudometabolite for unmeasured proteins [autoPACMEN] -> D-tartrate [periplasm]. D-tartrate transport via diffusion (extracellular to periplasm), encoded by phoE or ompN or ompC or ompF. Rhea 35199, 35200; MetaNetX MNXR104722.
- L-tartrate [periplasm] + 2.44696e-05 prot_pool pseudometabolite for unmeasured proteins [autoPACMEN] -> L-tartrate [extracellular space]. Tartrate transport via diffusion (extracellular to periplasm), encoded by ompN or phoE or ompF or ompC. MetaNetX MNXR104724.
- L-tartrate [extracellular space] + 2.44696e-05 prot_pool pseudometabolite for unmeasured proteins [autoPACMEN] -> L-tartrate [periplasm]. Tartrate transport via diffusion (extracellular to periplasm), encoded by ompN or phoE or ompF or ompC. MetaNetX MNXR104724.
- NADP+ [cytosol] + 5,6,7,8-Tetrahydrofolate [cytosol] + 0.000498233 prot_pool pseudometabolite for unmeasured proteins [autoPACMEN] -> 7,8-Dihydrofolate [cytosol] + H+ [cytosol] + NADPH [cytosol]. Dihydrofolate reductase (EC 1.5.1.3), encoded by folM or folA. Rhea 15009, 15010; KEGG R00939; MetaNetX MNXR97401.
- 7,8-Dihydrofolate [cytosol] + H+ [cytosol] + NADPH [cytosol] + 0.000462981 prot_pool pseudometabolite for unmeasured proteins [autoPACMEN] -> NADP+ [cytosol] + 5,6,7,8-Tetrahydrofolate [cytosol]. Dihydrofolate reductase (EC 1.5.1.3), encoded by folM or folA. Rhea 15009, 15010; KEGG R00939; MetaNetX MNXR97401.
- 5,10-Methenyltetrahydrofolate [cytosol] + NADPH [cytosol] + 9.84898e-05 prot_pool pseudometabolite for unmeasured proteins [autoPACMEN] -> 5,10-Methylenetetrahydrofolate [cytosol] + NADP+ [cytosol]. Methylenetetrahydrofolate dehydrogenase (NADP) (EC 1.5.1.5), encoded by folD. Rhea 22812, 22813; KEGG R01220; MetaNetX MNXR101749.
- 5,10-Methylenetetrahydrofolate [cytosol] + NADP+ [cytosol] + 9.84898e-05 prot_pool pseudometabolite for unmeasured proteins [autoPACMEN] -> 5,10-Methenyltetrahydrofolate [cytosol] + NADPH [cytosol]. Methylenetetrahydrofolate dehydrogenase (NADP) (EC 1.5.1.5), encoded by folD. Rhea 22812, 22813; KEGG R01220; MetaNetX MNXR101749.
- ADP [cytosol] + N1-(5-Phospho-D-ribosyl)glycinamide [cytosol] + H+ [cytosol] + Phosphate [cytosol] + 7.48356e-05 prot_pool pseudometabolite for unmeasured proteins [autoPACMEN] -> ATP [cytosol] + Glycine [cytosol] + 5-Phospho-beta-D-ribosylamine [cytosol]. Phosphoribosylglycinamide synthase (EC 6.3.4.13), encoded by purD. KEGG R04144; MetaNetX MNXR103139.
- Glycine [cytosol] + 0.000307589 prot_pool pseudometabolite for unmeasured proteins [autoPACMEN] -> Glycine [periplasm]. Glycine transport via facillitated diffusion, encoded by glpF.
- Glycine [periplasm] + 2.44696e-05 prot_pool pseudometabolite for unmeasured proteins [autoPACMEN] -> Glycine [extracellular space]. Glycine transport via diffusion (extracellular to periplasm), encoded by ompN or phoE or ompF or ompC. MetaNetX MNXR100371.
- Glycine [extracellular space] + 2.44696e-05 prot_pool pseudometabolite for unmeasured proteins [autoPACMEN] -> Glycine [periplasm]. Glycine transport via diffusion (extracellular to periplasm), encoded by ompN or phoE or ompF or ompC. MetaNetX MNXR100371.
- Glycine [periplasm] + 0.000307589 prot_pool pseudometabolite for unmeasured proteins [autoPACMEN] -> Glycine [cytosol]. Glycine transport via facillitated diffusion, encoded by glpF.
- ATP [cytosol] + H+ [cytosol] + L-Serine [cytosol] + 0.000366646 prot_pool pseudometabolite for unmeasured proteins [autoPACMEN] -> Diphosphate [cytosol] + L-seryl-AMP [cytosol]. (L-seryl)adenylate synthase, encoded by entF. Rhea 28570, 28571; MetaNetX MNXR104332.
- Diphosphate [cytosol] + L-seryl-AMP [cytosol] + 0.000366646 prot_pool pseudometabolite for unmeasured proteins [autoPACMEN] -> ATP [cytosol] + H+ [cytosol] + L-Serine [cytosol]. (L-seryl)adenylate synthase, encoded by entF. Rhea 28570, 28571; MetaNetX MNXR104332.
- NADP+ [cytosol] + L-Serine [cytosol] + 0.000142308 prot_pool pseudometabolite for unmeasured proteins [autoPACMEN] -> 2-Aminomalonate semialdehyde [cytosol] + H+ [cytosol] + NADPH [cytosol]. L-serine dehydrogenase (EC 1.1.1.276), encoded by ydfG. Rhea 21596, 21597; KEGG R06126; MetaNetX MNXR101242.
- 2-Aminomalonate semialdehyde [cytosol] + H+ [cytosol] + NADPH [cytosol] + 0.000142308 prot_pool pseudometabolite for unmeasured proteins [autoPACMEN] -> NADP+ [cytosol] + L-Serine [cytosol]. L-serine dehydrogenase (EC 1.1.1.276), encoded by ydfG. Rhea 21596, 21597; KEGG R06126; MetaNetX MNXR101242.
- 2-Aminomalonate semialdehyde [cytosol] + H+ [cytosol] + NADPH [cytosol] + 0.000281447 prot_pool pseudometabolite for unmeasured proteins [autoPACMEN] -> NADP+ [cytosol] + D-Serine [cytosol]. D-serine dehydrogenase, encoded by ydfG. Rhea 30107, 30108; MetaNetX MNXR97797.
- NADP+ [cytosol] + D-Serine [cytosol] + 0.000281447 prot_pool pseudometabolite for unmeasured proteins [autoPACMEN] -> 2-Aminomalonate semialdehyde [cytosol] + H+ [cytosol] + NADPH [cytosol]. D-serine dehydrogenase, encoded by ydfG. Rhea 30107, 30108; MetaNetX MNXR97797.
- L-Lactaldehyde [cytosol] + Pyruvate [cytosol] + 0.000447998 prot_pool pseudometabolite for unmeasured proteins [autoPACMEN] -> 2-dehydro-3-deoxy-L-rhamnonate [cytosol]. 2-keto-3-deoxy-L-rhamnonate aldolase, encoded by yfaU.
- 2-dehydro-3-deoxy-L-rhamnonate [cytosol] + 0.000447998 prot_pool pseudometabolite for unmeasured proteins [autoPACMEN] -> L-Lactaldehyde [cytosol] + Pyruvate [cytosol]. 2-keto-3-deoxy-L-rhamnonate aldolase, encoded by yfaU.
- H+ [cytosol] + L-Lactaldehyde [cytosol] + NADH [cytosol] + 0.000209226 prot_pool pseudometabolite for unmeasured proteins [autoPACMEN] -> (S)-Propane-1,2-diol [cytosol] + NAD+ [cytosol]. Lacaldehyde reductase (S-propane-1,2-diol forming) (EC 1.1.1.77), encoded by fucO. Rhea 15933, 15934; KEGG R02258; MetaNetX MNXR95714.
- (S)-Propane-1,2-diol [cytosol] + NAD+ [cytosol] + 0.000209226 prot_pool pseudometabolite for unmeasured proteins [autoPACMEN] -> H+ [cytosol] + L-Lactaldehyde [cytosol] + NADH [cytosol]. Lacaldehyde reductase (S-propane-1,2-diol forming) (EC 1.1.1.77), encoded by fucO. Rhea 15933, 15934; KEGG R02258; MetaNetX MNXR95714.
- Acetyl-CoA [cytosol] + Oxalate [cytosol] + 0.000215203 prot_pool pseudometabolite for unmeasured proteins [autoPACMEN] -> Acetate [cytosol] + Oxalyl-CoA [cytosol]. Acetyl-CoA:oxalate CoA-transferase, encoded by yfdE.
- Acetate [cytosol] + ATP [cytosol] + 1.4368e-05 prot_pool pseudometabolite for unmeasured proteins [autoPACMEN] -> Acetyl phosphate [cytosol] + ADP [cytosol]. Acetate kinase (EC 2.7.2.1, 2.7.2.15), encoded by purT or ackA or tdcD. Rhea 11352, 11353; KEGG R00315; MetaNetX MNXR95269.
- Acetyl phosphate [cytosol] + ADP [cytosol] + 6.52631e-06 prot_pool pseudometabolite for unmeasured proteins [autoPACMEN] -> Acetate [cytosol] + ATP [cytosol]. Acetate kinase (EC 2.7.2.1, 2.7.2.15), encoded by purT or ackA or tdcD. Rhea 11352, 11353; KEGG R00315; MetaNetX MNXR95269.
- Acetate [cytosol] + H+ [cytosol] + 5.18266e-05 prot_pool pseudometabolite for unmeasured proteins [autoPACMEN] -> Acetate [periplasm] + H+ [periplasm]. Acetate reversible transport via proton symport (periplasm), encoded by satP. MetaNetX MNXR95429.
- Acetate [periplasm] + 2.44696e-05 prot_pool pseudometabolite for unmeasured proteins [autoPACMEN] -> Acetate [extracellular space]. Acetate transport via diffusion (extracellular to periplasm), encoded by ompN or phoE or ompF or ompC. Rhea 27814, 27815; MetaNetX MNXR95431.
- Acetate [extracellular space] + 2.44696e-05 prot_pool pseudometabolite for unmeasured proteins [autoPACMEN] -> Acetate [periplasm]. Acetate transport via diffusion (extracellular to periplasm), encoded by ompN or phoE or ompF or ompC. Rhea 27814, 27815; MetaNetX MNXR95431.
- Acetate [periplasm] + H+ [periplasm] + 5.18266e-05 prot_pool pseudometabolite for unmeasured proteins [autoPACMEN] -> Acetate [cytosol] + H+ [cytosol]. Acetate reversible transport via proton symport (periplasm), encoded by satP. MetaNetX MNXR95429.
- Acetate [cytosol] + Oxalyl-CoA [cytosol] + 0.000215203 prot_pool pseudometabolite for unmeasured proteins [autoPACMEN] -> Acetyl-CoA [cytosol] + Oxalate [cytosol]. Acetyl-CoA:oxalate CoA-transferase, encoded by yfdE.
- Acetyl-CoA [cytosol] + L-Methionine [cytosol] + 9.94019e-05 prot_pool pseudometabolite for unmeasured proteins [autoPACMEN] -> N-Acetylmethionine [cytosol] + CoA [cytosol] + H+ [cytosol]. L-amino acid N-acyltransferase, encoded by mnaT.
- N-Acetylmethionine [cytosol] + CoA [cytosol] + H+ [cytosol] + 9.94019e-05 prot_pool pseudometabolite for unmeasured proteins [autoPACMEN] -> Acetyl-CoA [cytosol] + L-Methionine [cytosol]. L-amino acid N-acyltransferase, encoded by mnaT.
- Formyl-CoA(4-) [cytosol] + Oxalate [cytosol] + 0.00562648 prot_pool pseudometabolite for unmeasured proteins [autoPACMEN] -> Formate [cytosol] + Oxalyl-CoA [cytosol]. Formyl-CoA Transferase (EC 2.8.3.16), encoded by frc. Rhea 16545, 16546; KEGG R07290; MetaNetX MNXR99616.
- Formate [cytosol] + Oxalyl-CoA [cytosol] + 0.00562648 prot_pool pseudometabolite for unmeasured proteins [autoPACMEN] -> Formyl-CoA(4-) [cytosol] + Oxalate [cytosol]. Formyl-CoA Transferase (EC 2.8.3.16), encoded by frc. Rhea 16545, 16546; KEGG R07290; MetaNetX MNXR99616.
- D-Glucose [cytosol] + 0.00249346 prot_pool pseudometabolite for unmeasured proteins [autoPACMEN] -> D-Fructose [cytosol]. Xylose isomerase (EC 5.3.1.5), encoded by xylA. Rhea 28546, 28547; KEGG R00307; MetaNetX MNXR105254.
- D-Fructose [cytosol] + 0.0192438 prot_pool pseudometabolite for unmeasured proteins [autoPACMEN] -> D-Glucose [cytosol]. Xylose isomerase (EC 5.3.1.5), encoded by xylA. Rhea 28546, 28547; KEGG R00307; MetaNetX MNXR105254.
- Dodecanoyl-CoA (n-C12:0CoA) [cytosol] + FAD [cytosol] + 0.0012585 prot_pool pseudometabolite for unmeasured proteins [autoPACMEN] -> Trans-Dodec-2-enoyl-CoA [cytosol] + FADH2 [cytosol]. Acyl-CoA dehydrogenase (dodecanoyl-CoA) (EC 1.3.3.6, 1.3.8.7, 1.3.8.8, 1.3.99.-, 1.3.99.3), encoded by fadE. Rhea 31039, 31040; KEGG R03857; MetaNetX MNXR95299. Closed in the default model.
- Trans-Dodec-2-enoyl-CoA [cytosol] + H2O [cytosol] + 1.92542e-05 prot_pool pseudometabolite for unmeasured proteins [autoPACMEN] -> (S)-3-Hydroxydodecanoyl-CoA [cytosol]. 3-hydroxyacyl-CoA dehydratase (3-hydroxydodecanoyl-CoA) (EC 4.2.1.17, 4.2.1.74), encoded by fadJ or fadB. Rhea 31075, 31076; KEGG R04170; MetaNetX MNXR97890.
- (S)-3-Hydroxydodecanoyl-CoA [cytosol] + 1.92542e-05 prot_pool pseudometabolite for unmeasured proteins [autoPACMEN] -> Trans-Dodec-2-enoyl-CoA [cytosol] + H2O [cytosol]. 3-hydroxyacyl-CoA dehydratase (3-hydroxydodecanoyl-CoA) (EC 4.2.1.17, 4.2.1.74), encoded by fadJ or fadB. Rhea 31075, 31076; KEGG R04170; MetaNetX MNXR97890.